One subsystem of Path2Models BMID000000140248, a genome-scale metabolic model of Streptomyces coelicolor (strain ATCC BAA-471 / A3(2) / M145): 33 reactions and 120 genes.
The model assigns no subsystems; reactions are grouped by the KEGG pathway of their KEGG reaction, so a group may be only a fragment of its pathway. Arrows are two-way because the pipeline did not curate directions.

- ADP + phosphate + succinyl-CoA(5-) ⇌ CoA + succinate(2-) + ATP in the intracellular. Succinate:CoA ligase (ADP-forming) (EC 6.2.1.4, 6.2.1.5), encoded by SCO4808 or SCO4809 or SCO6585 or SCO6586.
- H(+) + succinate(2-) + FAD ⇌ H(+) + FADH2 + fumarate(2-) in the intracellular. Succinate:(acceptor) oxidoreductase (EC 1.3.5.1, 1.3.99.1), encoded by SCO0922 or SCO0923 or SCO0924 or SCO4855 or SCO4856 or SCO4857 or SCO4858 or SCO5106 or SCO5107 or SCO7109.
- H2O + fumarate(2-) ⇌ (S)-malate in the intracellular. (S)-malate hydro-lyase (fumarate-forming) (EC 4.2.1.2), encoded by SCO5042 or SCO5044 or MetaCyc_SCO5042_MONOMER or MetaCyc_SCO5044_MONOMER.
- H(+) + NADH(2-) + oxaloacetate ⇌ NAD(+) + (S)-malate in the intracellular. (S)-malate:NAD+ oxidoreductase (EC 1.1.1.299, 1.1.1.37, 1.1.1.38), encoded by SCO4827 or MetaCyc_SCO4827_MONOMER.
- succinyl-CoA(5-) + (S)-malate ⇌ (S)-malyl-CoA + succinate(2-) in the intracellular. succinyl-CoA:malate CoA-transferase (EC 2.8.3.-), encoded by SCO4808 or SCO4809 or SCO6585 or SCO6586.
- acetyl-CoA(4-) + glyoxylate ⇌ (S)-malyl-CoA in the intracellular. (3S)-3-carboxy-3-hydroxypropanoyl-CoA glyoxylate-lyase (acetyl-CoA-forming) (EC 4.1.3.24), no gene assigned.
- H(+) + NADH(2-) + acetoacetyl-CoA(4-) ⇌ (S)-3-hydroxybutanoyl-CoA(4-) + NAD(+) in the intracellular. (S)-3-Hydroxybutanoyl-CoA:NAD+ oxidoreductase (EC 1.1.1.157, 1.1.1.211, 1.1.1.35), encoded by SCO6732 or SCO1591 or SCO3834 or SCO5385.
- H2O + crotonoyl-CoA(4-) ⇌ (S)-3-hydroxybutanoyl-CoA(4-) in the intracellular. (S)-3-Hydroxybutanoyl-CoA hydro-lyase (EC 4.2.1.-, 4.2.1.116, 4.2.1.17, 4.2.1.55), encoded by SCO4384 or SCO6732.
- H(+) + NADH(2-) + (6R)-5,10-methylenetetrahydrofolate ⇌ 5-methyltetrahydrofolate(2-) + NAD(+) in the intracellular. 5-methyltetrahydrofolate:NAD+ oxidoreductase (EC 1.5.1.20), encoded by SCO2103 or MetaCyc_SCO2103_MONOMER.
- H2O + cis-aconitate(3-) ⇌ isocitrate(3-) in the intracellular. isocitrate hydro-lyase (cis-aconitate-forming) (EC 4.2.1.3), encoded by SCO5999.
- CO(2) + 2-oxoglutarate + NADPH ⇌ NADP(+) + isocitrate(3-) in the intracellular. Isocitrate:NADP+ oxidoreductase (decarboxylating) (EC 1.1.1.42), encoded by SCO7000.
- H(+) + malonyl-CoA(5-) + NADPH ⇌ CoA + 3-oxopropanoate + NADP(+) in the intracellular. 3-oxopropanoate:NADP+ oxidoreductase (CoA-malonylating) (EC 1.2.1.-, 1.2.1.18, 1.2.1.75), encoded by SCO2726.
- (6R)-5,10-methylenetetrahydrofolate + NADP(+) ⇌ (6R)-5,10-methenyltetrahydrofolate + NADPH in the intracellular. 5,10-methylenetetrahydrofolate:NADP+ oxidoreductase (EC 1.5.1.5), encoded by SCO4824 or MetaCyc_SCO4824_MONOMER.
- H2O + (6R)-5,10-methenyltetrahydrofolate ⇌ H(+) + 10-formyltetrahydrofolate(2-) in the intracellular. 5,10-Methenyltetrahydrofolate 5-hydrolase (decyclizing) (EC 3.5.4.9, 6.3.4.3), encoded by SCO4824 or MetaCyc_SCO4824_MONOMER.
- ATP + formate + (6S)-5,6,7,8-tetrahydrofolate ⇌ 10-formyltetrahydrofolate(2-) + ADP + phosphate in the intracellular. Formate:tetrahydrofolate ligase (ADP-forming) (EC 3.5.4.9, 6.3.4.3), encoded by SCO4813 or SCO4814 or MetaCyc_SCO4824_MONOMER.
- formate + NADP(+) ⇌ CO(2) + NADPH in the intracellular. formate:NADP+ oxidoreductase (EC 1.2.1.2, 1.2.1.43), encoded by SCO6561.
- 2 H(+) + CO(2) + 2 reduced ferredoxin + succinyl-CoA(5-) ⇌ CoA + 2 oxidized ferredoxin + 2-oxoglutarate in the intracellular. 2-oxoglutarate:ferredoxin oxidoreductase (decarboxylating) (EC 1.2.7.3), encoded by SCO4594 or SCO4595 or SCO6269 or SCO6270 or SCO0884 or SCO2180 or SCO2181 or SCO4919 or SCO5281 or SCO7123.
- H(+) + CO(2) + reduced ferredoxin + acetyl-CoA(4-) ⇌ CoA + oxidized ferredoxin + pyruvate in the intracellular. pyruvate:ferredoxin 2-oxidoreductase (CoA-acetylating) (EC 1.2.7.-, 1.2.7.1), encoded by SCO0884 or SCO1269 or SCO1270 or SCO2180 or SCO2183 or SCO2371 or SCO3815 or SCO3816 or SCO3817 or SCO3829 or SCO3830 or SCO3831 or SCO4919 or SCO7124.
- pyruvate + ATP + bicarbonate ⇌ H(+) + oxaloacetate + ADP + phosphate in the intracellular. Pyruvate:carbon-dioxide ligase (ADP-forming) (EC 6.4.1.1), encoded by SCO0546 or MetaCyc_SCO0546_MONOMER.
- H(+) + oxaloacetate + phosphate ⇌ CO(2) + H2O + phosphoenolpyruvate in the intracellular. phosphate:oxaloacetate carboxy-lyase (adding phosphate;phosphoenolpyruvate-forming) (EC 4.1.1.31), encoded by SCO3127 or SCO4979.
- pyruvate + ATP + phosphate ⇌ H(+) + diphosphate(3-) + AMP + phosphoenolpyruvate in the intracellular. ATP:pyruvate,phosphate phosphotransferase (EC 2.7.9.1), encoded by SCO0208 or SCO2494 or MetaCyc_SCO0208_MONOMER or MetaCyc_SCO2494_MONOMER.
- H2O + pyruvate + ATP ⇌ 2 H(+) + AMP + phosphoenolpyruvate + phosphate in the intracellular. ATP:pyruvate,water phosphotransferase (EC 2.7.9.2), encoded by SCO5896 or SCO2014 or SCO5423 or MetaCyc_SCO0208_MONOMER.
- diphosphate(3-) + AMP + acetyl-CoA(4-) ⇌ CoA + acetate + ATP in the intracellular. Acetate:CoA ligase (AMP-forming) (EC 6.2.1.1), encoded by SCO3563 or SCO6195 or MetaCyc_SCO3563_MONOMER or MetaCyc_SCO5983_MONOMER or MetaCyc_SCO6195_MONOMER.
- acetyl phosphate(2-) + ADP ⇌ acetate + ATP in the intracellular. ATP:acetate phosphotransferase (EC 2.7.2.1, 2.7.2.15), encoded by SCO5424 or MetaCyc_SCO5424_MONOMER.
- CoA + citrate + ATP ⇌ acetyl-CoA(4-) + oxaloacetate + ADP + phosphate in the intracellular. acetyl-CoA:oxaloacetate C-acetyltransferase [(pro-S)-carboxymethyl-forming, ADP-phosphorylating] (EC 2.3.3.8, 4.1.3.6), encoded by SCO2736 or SCO4388 or SCO5831 or SCO5832 or SCO2033 or SCO6471 or SCP1_302 or SCP1_52c or MetaCyc_SCO4809_MONOMER.
- CoA + acetoacetyl-CoA(4-) ⇌ 2 acetyl-CoA(4-) in the intracellular. Acetyl-CoA:acetyl-CoA C-acetyltransferase (EC 2.3.1.16, 2.3.1.9), encoded by SCO3079 or SCO4502 or SCO5399 or SCO6731 or SCO6788.
- H(+) + malonyl-CoA(5-) + ADP + phosphate ⇌ acetyl-CoA(4-) + ATP + bicarbonate in the intracellular. Acetyl-CoA:carbon-dioxide ligase (ADP-forming) (EC 6.4.1.2), encoded by SCO2445 or SCO2777 or SCO4921 or SCO6271.
- H(+) + (S)-methylmalonyl-CoA(5-) + ADP + phosphate ⇌ ATP + bicarbonate + propionyl-CoA(4-) in the intracellular. Propanoyl-CoA:carbon-dioxide ligase (ADP-forming) (EC 6.4.1.3), encoded by SCO4381 or SCO4926.
- CoA + acetyl phosphate(2-) ⇌ acetyl-CoA(4-) + phosphate in the intracellular. acetyl-CoA:phosphate acetyltransferase (EC 2.3.1.8), encoded by SCO5425 or MetaCyc_SCO5425_MONOMER.
- H2O + cis-aconitate(3-) ⇌ citrate in the intracellular. citrate hydro-lyase (cis-aconitate-forming) (EC 4.2.1.3, 4.2.1.4), encoded by SCO5999 or MetaCyc_SCO5999_MONOMER.
- succinyl-CoA(5-) ⇌ (R)-methylmalonyl-CoA(5-) in the intracellular. (R)-Methylmalonyl-CoA CoA-carbonylmutase (EC 5.4.99.2), encoded by SCO4800 or SCO4869 or SCO5415 or SCO6832 or SCO6833.
- (R)-methylmalonyl-CoA(5-) ⇌ (S)-methylmalonyl-CoA(5-) in the intracellular. Methylmalonyl-CoA epimerase (EC 5.1.99.1), encoded by SCO5398.
- H2O + acryloyl-CoA(4-) ⇌ 3-hydroxypropanoyl-CoA(4-) in the intracellular. 3-Hydroxypropionyl-CoA hydro-lyase (EC 4.2.1.116, 4.2.1.17), encoded by SCO4384 or SCO6732 or MetaCyc_SCO0364_MONOMER or MetaCyc_SCO0984_MONOMER or MetaCyc_SCO1324_MONOMER or MetaCyc_SCO1591_MONOMER or MetaCyc_SCO3079_MONOMER or MetaCyc_SCO4384_MONOMER or MetaCyc_SCO4502_MONOMER or MetaCyc_SCO4930_MONOMER or MetaCyc_SCO5144_MONOMER or MetaCyc_SCO5979_MONOMER or MetaCyc_SCO6297_MONOMER or MetaCyc_SCO6701_MONOMER or MetaCyc_SCO6731_MONOMER or MetaCyc_SCO6732_MONOMER or MetaCyc_SCO6788_MONOMER or MetaCyc_SCO6789_MONOMER or MetaCyc_SCO6967_MONOMER.

Subsystem: Carbon fixation pathways in prokaryotes